Arabidopsis (sysbiolux/ISB705MetabolicNetworkModeling): Thiamine metabolism
Organism: Arabidopsis thaliana
9 reactions and 8 genes.
The model file names no subsystems; reactions are grouped by the subsystem or pathway that their identifiers have in BiGG, VMH, KEGG or MetaCyc, so a group may be only a fragment of its pathway.

1. thiamin pyrophosphokinase, putative (R00619_c)
   ATP_c + Thiamin_c → AMP_c + Thiamin diphosphate_c  (cytosol)

2. apyrase (APY1) (R00615_c)
   H2O_c + Thiamin diphosphate_c → Orthophosphate_c + Thiamin monophosphate  (cytosol)
   Genes: APY1 or APY2

3. thiamin pyrophosphokinase, putative (R00616_c)
   ATP_c + Thiamin diphosphate_c → ADP_c + Thiamin triphosphate  (cytosol)

4. thiamine biosynthesis family protein / thiC family protein (R03472_c)
   Aminoimidazole ribotide → 4-Amino-5-hydroxymethyl-2-methylpyrimidine  (cytosol)

5. hydroxyethylthiazole kinase family protein (R04448_c)
   5-(2-Hydroxyethyl)-4-methylthiazole + ATP_c → 4-Methyl-5-(2-phosphoethyl)-thiazole + ADP_c  (cytosol)
   Genes: AT3G24030

6. thiamin biosynthesis protein, putative (R03223_c)
   2-Methyl-4-amino-5-hydroxymethylpyrimidine diphosphate + 4-Methyl-5-(2-phosphoethyl)-thiazole → Pyrophosphate_c + Thiamin monophosphate  (cytosol)
   Genes: TH1

7. thiamin biosynthesis protein, putative (R04509_c)
   4-Amino-2-methyl-5-phosphomethylpyrimidine + ATP_c → 2-Methyl-4-amino-5-hydroxymethylpyrimidine diphosphate + ADP_c  (cytosol)
   Genes: TH1

8. 1-deoxy-D-xylulose 5-phosphate synthase, putative / 1-deoxyxylulose-5-phosphate synthase, putative / DXP-synthase, putative (R05636_c)
   (2R)-2-Hydroxy-3-(phosphonooxy)-propanal_c + Pyruvate_c → 1-Deoxy-D-xylulose 5-phosphate + CO2_c  (cytosol)
   Genes: DXPS1 or CLA1 or DXPS3

9. ATNFS1/ATNIFS1/NFS1/NIFS1 (ARABIOPSIS THALIANA NITROGEN FIXATION S HOMOLOG 1); cysteine desulfurase/ transaminase (R07460_c)
   C15811 + L-Cysteine → C15812 + L-Alanine_c  (cytosol)
   Genes: NFS1